One subsystem of ecoli (jotech/gapseq), a genome-scale metabolic model of an organism or community that the file does not name: 6 reactions and 6 genes.

1. (R)-3-Hydroxytetradecanoly-[acyl-carrier-protein]:UDP-N-acetyl-glucosamine 3-O-(3-hydroxytetradecanoyl)transferase, EC 2.3.1.129
   UDP-N-acetylglucosamine + HMA → UDP-3-O-(beta-hydroxymyristoyl)-N-acetylglucosamine + ACP  (cytosol)
   Genes: NP_414723.1

2. UDP-3-O-[(3R)-3-hydroxymyristoyl]-N-acetylglucosamine amidohydrolase, EC 3.5.1.108
   H2O + UDP-3-O-(beta-hydroxymyristoyl)-N-acetylglucosamine ⇌ Acetate + UDP-3-O-(beta-hydroxymyristoyl)-D-glucosamine  (cytosol)
   Genes: NP_414638.1

3. (3R)-3-hydroxymyristoyl-[acyl-carrier protein]:UDP-3-O-[(3R)-3-hydroxymyristoyl]-alpha-D-glucosamine N-acetyltransferase, EC 2.3.1.191
   UDP-3-O-(beta-hydroxymyristoyl)-D-glucosamine + HMA → H+ + UDP-2,3-bis(3-hydroxytetradecanoyl)glucosamine + ACP  (cytosol)
   Genes: NP_414721.1

4. UDP-2,3-bis[(3R)-3-hydroxymyristoyl]-alpha-D-glucosamine 2,3-bis[(3R)-3-hydroxymyristoyl]-beta-D-glucosaminyl 1-phosphate phosphohydrolase, EC 3.6.1.54
   H2O + UDP-2,3-bis(3-hydroxytetradecanoyl)glucosamine → 2 H+ + UMP + Lipid X  (cytosol)
   Genes: NP_415057.1

5. UDP-2,3-bis(3-hydroxytetradecanoyl)glucosamine:2,3-bis-(3-hydroxytetradecanoyl)-alpha-D-glucosaminyl-1-phosphate 2,3-bis(3-hydroxytetradecanoyl)-glucosaminyltransferase, EC 2.4.1.182
   UDP-2,3-bis(3-hydroxytetradecanoyl)glucosamine + Lipid X ⇌ UDP + Lipid A disaccharide  (cytosol)
   Genes: NP_414724.1

6. ATP:2,3,2',3'-tetrakis(3-hydroxytetradecanoyl)-D-glucosaminyl-beta-D-1,6-glucosaminyl-alpha-phosphate 4-O'-phosphotransferase, EC 2.7.1.130
   ATP + Lipid A disaccharide → H+ + ADP + Lipid IV(A)  (cytosol)
   Genes: NP_415435.1

Genes: NP_415057.1, NP_414638.1, NP_414724.1, NP_415435.1, NP_414721.1, NP_414723.1

Subsystem: lipid IVA biosynthesis (H. pylori)